SRR9205627.asm1 (Gibbons-Lab/2021_microbiome_course_data): Stickland Reaction
Organism: an organism or community that the file does not name
3 reactions and 2 genes.
The model file names no subsystems; reactions are grouped by the subsystem or pathway that their identifiers have in BiGG, VMH, KEGG or MetaCyc, so a group may be only a fragment of its pathway.

1. Branched-chain-amino-acid transaminase
   (S)-3-Methyl-2-oxopentanoate + L-Glutamate <=> 2-Oxoglutarate + L-Isoleucine  (cytosol)
   Genes: k141_49_59

2. OIVD2E
   (S)-3-Methyl-2-oxopentanoate + CoA + 4 H+ + NAD+ => CO2 + 2-methylbutanoyl-CoA + NADH  (cytosol)

3. VOR2bE
   3-Methyl-2-oxobutanoate + CoA + Oxidized ferredoxin => CO2 + Reduced ferredoxin + H+ + Isobutyryl-CoA  (cytosol)
   Genes: k141_25_49